Cardiolipin Biosynthesis CL(18:1(9Z)/18:0/18:4(6Z,9Z,12Z,15Z)/16:0) (SMP0214476)

Organism: Homo sapiens
Category: Metabolite Pathway / Metabolic

Summary
Cardiolipin (CL) is an important component of the inner mitochondrial membrane where it constitutes about 20% of the total lipid composition. It is essential for the optimal function of numerous enzymes that are involved in mitochondrial energy metabolism (Wikipedia). Cardiolipin biosynthesis occurs mainly in the mitochondria, but there also exists an alternative synthesis route for CDP-diacylglycerol that takes place in the endoplasmic reticulum. This second route may supplement this pathway. All membrane-localized enzymes are coloured dark green in the image. First, dihydroxyacetone phosphate (or glycerone phosphate) from glycolysis is used by the cytosolic enzyme glycerol-3-phosphate dehydrogenase [NAD(+)] to synthesize sn-glycerol 3-phosphate. Second, the mitochondrial outer membrane enzyme glycerol-3-phosphate acyltransferase esterifies an acyl-group to the sn-1 position of sn-glycerol 3-phosphate to form 1-acyl-sn-glycerol 3-phosphate (lysophosphatidic acid or LPA). Third, the enzyme 1-acyl-sn-glycerol-3-phosphate acyltransferase converts LPA into phosphatidic acid (PA or 1,2-diacyl-sn-glycerol 3-phosphate) by esterifying an acyl-group to the sn-2 position of the glycerol backbone. PA is then transferred to the inner mitochondrial membrane to continue cardiolipin synthesis. Fourth, magnesium-dependent phosphatidate cytidylyltransferase catalyzes the conversion of PA into CDP-diacylglycerol. Fifth, CDP-diacylglycerol--glycerol-3-phosphate 3-phosphatidyltransferase synthesizes phosphatidylglycerophosphate (PGP). Sixth, phosphatidylglycerophosphatase and protein-tyrosine phosphatase dephosphorylates PGP to form phosphatidylglycerol (PG). Last, cardiolipin synthase catalyzes the synthesis of cardiolipin by transferring a phosphatidyl group from a second CDP-diacylglycerol to PG. It requires a divalent metal cation cofactor.

Reactions among these elements
1. Dihydroxyacetone phosphate + NADH => Glycerol 3-phosphate + NAD; catalyst: Glycerol-3-phosphate dehydrogenase [NAD(+)], cytoplasmic (GPD1)
2. Oleoyl-CoA + Glycerol 3-phosphate => Coenzyme A + LysoPA(18:1(9Z)/0:0); catalyst: Glycerol-3-phosphate acyltransferase (GPAM), glycerol-3-phosphate acyltransferase
3. LysoPA(18:1(9Z)/0:0) + Stearoyl-CoA => PA(18:1(9Z)/18:0) + Coenzyme A; catalyst: 1-Acyl-sn-glycerol-3-phosphate acyltransferase epsilon (AGPAT5)
4. Cytidine triphosphate + PA(18:1(9Z)/18:0) => Pyrophosphate + CDP-DG(18:1(9Z)/18:0); catalyst: Phosphatidate cytidylyltransferase 2 (CDS2)
5. CDP-DG(18:1(9Z)/18:0) + Glycerol 3-phosphate => PGP(18:1(9Z)/18:0) + Cytidine monophosphate; catalyst: CDP-diacylglycerol--glycerol-3-phosphate 3-phosphatidyltransferase, mitochondrial (PGS1)

Proteins
Glycerol-3-phosphate dehydrogenase [NAD(+)], cytoplasmic (GPD1, P21695); 1-Acyl-sn-glycerol-3-phosphate acyltransferase epsilon (AGPAT5, Q9NUQ2); Phosphatidate cytidylyltransferase 2 (CDS2, O95674); CDP-diacylglycerol--glycerol-3-phosphate 3-phosphatidyltransferase, mitochondrial (PGS1, Q32NB8); Phosphatidylglycerophosphatase and protein-tyrosine phosphatase 1 (PTPMT1, Q8WUK0); Cardiolipin synthase (CRLS1, Q9UJA2); Glycerol-3-phosphate acyltransferase

Genes in the diagram
GPAM

Metabolites
CDP-DG(18:1(9Z)/18:0); Coenzyme A; Cytidine monophosphate; Cytidine triphosphate; Dihydroxyacetone phosphate; Glycerol 3-phosphate; Hydrogen Ion; LysoPA(18:1(9Z)/0:0); NAD; NADH; Oleoyl-CoA; PA(18:1(9Z)/18:0); PG(16:0/16:0); PGP(18:1(9Z)/18:0); Phosphate; Pyrophosphate; Stearoyl-CoA; Water

References
PMID 16678169, PMID 21173190, PMID 22409430, PMID 16460752, PMID 24549054, PMID 7772607, PMID 14702039, PMID 17974005